A KEGG organism pathway
Organism: Francisella tularensis subsp. tularensis SCHU S4 (Prokaryotes > Bacteria > other Gammaproteobacteria > Francisella)
Projected from a reference pathway through KEGG orthologs, so not all of it need apply to this organism.

[Reaction sequence 1]
(1) Acetyl-[acyl-carrier protein] + Malonyl-[acyl-carrier protein] => Acetoacetyl-[acp]. Acetyl-[acyl-carrier protein] + Malonyl-[acyl-carrier protein] <=> Acetoacetyl-[acp] + CO2 + Acyl-carrier protein (R04355, EC 2.3.1.179). Catalysed by 3-oxoacyl-[acyl-carrier-protein] synthase II: fabF (FTT_1377).
(2) Acetoacetyl-[acp] <=> (3R)-3-Hydroxybutanoyl-[acyl-carrier protein]. (3R)-3-Hydroxybutanoyl-[acyl-carrier protein] + NADP+ <=> Acetoacetyl-[acp] + NADPH + H+ (R04533, EC 1.1.1.100). Catalysed by 3-oxoacyl-[acyl-carrier protein] reductase: fabG (FTT_1375).
(3) (3R)-3-Hydroxybutanoyl-[acyl-carrier protein] <=> But-2-enoyl-[acyl-carrier protein]. (3R)-3-Hydroxybutanoyl-[acyl-carrier protein] <=> But-2-enoyl-[acyl-carrier protein] + H2O (R04428, EC 4.2.1.59). Catalysed by 3-hydroxyacyl-[acyl-carrier-protein] dehydratase: fabZ (FTT_1570c).
(4) But-2-enoyl-[acyl-carrier protein] <=> Butyryl-[acp]. Butyryl-[acp] + NAD+ <=> But-2-enoyl-[acyl-carrier protein] + NADH + H+ (R04429, EC 1.3.1.9). Catalysed by enoyl-[acyl-carrier protein] reductase I: fabI (FTT_0782). Alternatively: Butyryl-[acp] + NADP+ <=> But-2-enoyl-[acyl-carrier protein] + NADPH + H+ (R04430, EC 1.3.1.10). Catalysed by enoyl-[acyl-carrier protein] reductase I: fabI.
(5) Butyryl-[acp] + Malonyl-[acyl-carrier protein] => 3-Oxohexanoyl-[acp]. Butyryl-[acp] + Malonyl-[acyl-carrier protein] <=> 3-Oxohexanoyl-[acp] + CO2 + Acyl-carrier protein (R04952, EC 2.3.1.179). Catalysed by 3-oxoacyl-[acyl-carrier-protein] synthase II: fabF.
(6) 3-Oxohexanoyl-[acp] <=> (3R)-3-Hydroxyhexanoyl-[acyl-carrier protein]. (3R)-3-Hydroxyhexanoyl-[acyl-carrier protein] + NADP+ <=> 3-Oxohexanoyl-[acp] + NADPH + H+ (R04953, EC 1.1.1.100). Catalysed by 3-oxoacyl-[acyl-carrier protein] reductase: fabG.
(7) (3R)-3-Hydroxyhexanoyl-[acyl-carrier protein] <=> trans-Hex-2-enoyl-[acp]. (3R)-3-Hydroxyhexanoyl-[acyl-carrier protein] <=> trans-Hex-2-enoyl-[acp] + H2O (R04954, EC 4.2.1.59). Catalysed by 3-hydroxyacyl-[acyl-carrier-protein] dehydratase: fabZ.
(8) trans-Hex-2-enoyl-[acp] <=> Hexanoyl-[acp]. Hexanoyl-[acp] + NAD+ <=> trans-Hex-2-enoyl-[acp] + NADH + H+ (R04955, EC 1.3.1.9). Catalysed by enoyl-[acyl-carrier protein] reductase I: fabI. Alternatively: Hexanoyl-[acp] + NADP+ <=> trans-Hex-2-enoyl-[acp] + NADPH + H+ (R04956, EC 1.3.1.10). Catalysed by enoyl-[acyl-carrier protein] reductase I: fabI.
(9) Hexanoyl-[acp] + Malonyl-[acyl-carrier protein] => 3-Oxooctanoyl-[acp]. Hexanoyl-[acp] + Malonyl-[acyl-carrier protein] <=> 3-Oxooctanoyl-[acp] + CO2 + Acyl-carrier protein (R04957, EC 2.3.1.179). Catalysed by 3-oxoacyl-[acyl-carrier-protein] synthase II: fabF.
(10) 3-Oxooctanoyl-[acp] <=> (3R)-3-Hydroxyoctanoyl-[acyl-carrier protein]. (3R)-3-Hydroxyoctanoyl-[acyl-carrier protein] + NADP+ <=> 3-Oxooctanoyl-[acp] + NADPH + H+ (R04536, EC 1.1.1.100). Catalysed by 3-oxoacyl-[acyl-carrier protein] reductase: fabG.
(11) (3R)-3-Hydroxyoctanoyl-[acyl-carrier protein] <=> trans-Oct-2-enoyl-[acp]. (3R)-3-Hydroxyoctanoyl-[acyl-carrier protein] <=> trans-Oct-2-enoyl-[acp] + H2O (R04537, EC 4.2.1.59). Catalysed by 3-hydroxyacyl-[acyl-carrier-protein] dehydratase: fabZ.
(12) trans-Oct-2-enoyl-[acp] <=> Octanoyl-[acp]. Octanoyl-[acp] + NAD+ <=> trans-Oct-2-enoyl-[acp] + NADH + H+ (R04958, EC 1.3.1.9). Catalysed by enoyl-[acyl-carrier protein] reductase I: fabI. Alternatively: Octanoyl-[acp] + NADP+ <=> trans-Oct-2-enoyl-[acp] + NADPH + H+ (R04959, EC 1.3.1.10). Catalysed by enoyl-[acyl-carrier protein] reductase I: fabI.
(13) Octanoyl-[acp] + Malonyl-[acyl-carrier protein] => 3-Oxodecanoyl-[acp]. Octanoyl-[acp] + Malonyl-[acyl-carrier protein] <=> 3-Oxodecanoyl-[acp] + CO2 + Acyl-carrier protein (R04960, EC 2.3.1.179). Catalysed by 3-oxoacyl-[acyl-carrier-protein] synthase II: fabF.
(14) 3-Oxodecanoyl-[acp] <=> (3R)-3-Hydroxydecanoyl-[acyl-carrier protein]. (3R)-3-Hydroxydecanoyl-[acyl-carrier protein] + NADP+ <=> 3-Oxodecanoyl-[acp] + NADPH (R04534, EC 1.1.1.100). Catalysed by 3-oxoacyl-[acyl-carrier protein] reductase: fabG.
(15) (3R)-3-Hydroxydecanoyl-[acyl-carrier protein] <=> trans-Dec-2-enoyl-[acp]. (3R)-3-Hydroxydecanoyl-[acyl-carrier protein] <=> trans-Dec-2-enoyl-[acp] + H2O (R04535, EC 4.2.1.59). Catalysed by 3-hydroxyacyl-[acyl-carrier-protein] dehydratase: fabZ.
(16) trans-Dec-2-enoyl-[acp] <=> Decanoyl-[acp]. Decanoyl-[acp] + NAD+ <=> trans-Dec-2-enoyl-[acp] + NADH + H+ (R04961, EC 1.3.1.9). Catalysed by enoyl-[acyl-carrier protein] reductase I: fabI. Alternatively: Decanoyl-[acp] + NADP+ <=> trans-Dec-2-enoyl-[acp] + NADPH + H+ (R04962, EC 1.3.1.10). Catalysed by enoyl-[acyl-carrier protein] reductase I: fabI.
(17) Decanoyl-[acp] + Malonyl-[acyl-carrier protein] => 3-Oxododecanoyl-[acp]. Decanoyl-[acp] + Malonyl-[acyl-carrier protein] <=> 3-Oxododecanoyl-[acp] + CO2 + Acyl-carrier protein (R04963, EC 2.3.1.179). Catalysed by 3-oxoacyl-[acyl-carrier-protein] synthase II: fabF.
(18) 3-Oxododecanoyl-[acp] <=> (3R)-3-Hydroxydodecanoyl-[acyl-carrier protein]. (3R)-3-Hydroxydodecanoyl-[acyl-carrier protein] + NADP+ <=> 3-Oxododecanoyl-[acp] + NADPH + H+ (R04964, EC 1.1.1.100). Catalysed by 3-oxoacyl-[acyl-carrier protein] reductase: fabG.
(19) (3R)-3-Hydroxydodecanoyl-[acyl-carrier protein] <=> trans-Dodec-2-enoyl-[acp]. (3R)-3-Hydroxydodecanoyl-[acyl-carrier protein] <=> trans-Dodec-2-enoyl-[acp] + H2O (R04965, EC 4.2.1.59). Catalysed by 3-hydroxyacyl-[acyl-carrier-protein] dehydratase: fabZ.
(20) trans-Dodec-2-enoyl-[acp] <=> Dodecanoyl-[acyl-carrier protein]. Dodecanoyl-[acyl-carrier protein] + NAD+ <=> trans-Dodec-2-enoyl-[acp] + NADH + H+ (R04724, EC 1.3.1.9). Catalysed by enoyl-[acyl-carrier protein] reductase I: fabI. Alternatively: Dodecanoyl-[acyl-carrier protein] + NADP+ <=> trans-Dodec-2-enoyl-[acp] + NADPH + H+ (R04725, EC 1.3.1.10). Catalysed by enoyl-[acyl-carrier protein] reductase I: fabI.
(21) Dodecanoyl-[acyl-carrier protein] + Malonyl-[acyl-carrier protein] => 3-Oxotetradecanoyl-[acp]. Dodecanoyl-[acyl-carrier protein] + Malonyl-[acyl-carrier protein] <=> 3-Oxotetradecanoyl-[acp] + CO2 + Acyl-carrier protein (R04726, EC 2.3.1.179). Catalysed by 3-oxoacyl-[acyl-carrier-protein] synthase II: fabF.
(22) 3-Oxotetradecanoyl-[acp] <=> (3R)-3-Hydroxytetradecanoyl-[acyl-carrier protein]. (3R)-3-Hydroxytetradecanoyl-[acyl-carrier protein] + NADP+ <=> 3-Oxotetradecanoyl-[acp] + NADPH + H+ (R04566, EC 1.1.1.100). Catalysed by 3-oxoacyl-[acyl-carrier protein] reductase: fabG.
(23) (3R)-3-Hydroxytetradecanoyl-[acyl-carrier protein] <=> trans-Tetradec-2-enoyl-[acp]. (3R)-3-Hydroxytetradecanoyl-[acyl-carrier protein] <=> trans-Tetradec-2-enoyl-[acp] + H2O (R04568, EC 4.2.1.59). Catalysed by 3-hydroxyacyl-[acyl-carrier-protein] dehydratase: fabZ.
(24) trans-Tetradec-2-enoyl-[acp] <=> Tetradecanoyl-[acp]. Tetradecanoyl-[acp] + NAD+ <=> trans-Tetradec-2-enoyl-[acp] + NADH + H+ (R04966, EC 1.3.1.9). Catalysed by enoyl-[acyl-carrier protein] reductase I: fabI. Alternatively: Tetradecanoyl-[acp] + NADP+ <=> trans-Tetradec-2-enoyl-[acp] + NADPH + H+ (R04967, EC 1.3.1.10). Catalysed by enoyl-[acyl-carrier protein] reductase I: fabI.
(25) Tetradecanoyl-[acp] + Malonyl-[acyl-carrier protein] => 3-Oxohexadecanoyl-[acp]. Tetradecanoyl-[acp] + Malonyl-[acyl-carrier protein] <=> 3-Oxohexadecanoyl-[acp] + CO2 + Acyl-carrier protein (R04968, EC 2.3.1.179). Catalysed by 3-oxoacyl-[acyl-carrier-protein] synthase II: fabF.
(26) 3-Oxohexadecanoyl-[acp] <=> (3R)-3-Hydroxypalmitoyl-[acyl-carrier protein]. (3R)-3-Hydroxypalmitoyl-[acyl-carrier protein] + NADP+ <=> 3-Oxohexadecanoyl-[acp] + NADPH + H+ (R04543, EC 1.1.1.100). Catalysed by 3-oxoacyl-[acyl-carrier protein] reductase: fabG.
(27) (3R)-3-Hydroxypalmitoyl-[acyl-carrier protein] <=> trans-Hexadec-2-enoyl-[acp]. (3R)-3-Hydroxypalmitoyl-[acyl-carrier protein] <=> trans-Hexadec-2-enoyl-[acp] + H2O (R04544, EC 4.2.1.59). Catalysed by 3-hydroxyacyl-[acyl-carrier-protein] dehydratase: fabZ.
(28) trans-Hexadec-2-enoyl-[acp] <=> Hexadecanoyl-[acp]. Hexadecanoyl-[acp] + NAD+ <=> trans-Hexadec-2-enoyl-[acp] + NADH + H+ (R04969, EC 1.3.1.9). Catalysed by enoyl-[acyl-carrier protein] reductase I: fabI. Alternatively: Hexadecanoyl-[acp] + NADP+ <=> trans-Hexadec-2-enoyl-[acp] + NADPH + H+ (R04970, EC 1.3.1.10). Catalysed by enoyl-[acyl-carrier protein] reductase I: fabI.

[Reaction sequence 2 (genes listed for only part of it)]
(1) Acetyl-CoA <=> Malonyl-CoA. ATP + Acetyl-CoA + HCO3- <=> ADP + Orthophosphate + Malonyl-CoA (R00742, EC 6.4.1.2). Catalysed by acetyl-CoA carboxylase, biotin carboxylase subunit: accC (FTT_0473); acetyl-CoA carboxylase carboxyl transferase subunit alpha: accA (FTT_1498c); acetyl-CoA carboxylase carboxyl transferase subunit beta: accD (FTT_0372c); acetyl-CoA carboxylase biotin carboxyl carrier protein: accB (FTT_0472).
(2) Malonyl-CoA => Malonyl-[acyl-carrier protein]. Malonyl-CoA + Acyl-carrier protein <=> CoA + Malonyl-[acyl-carrier protein] (R01626, EC 2.3.1.39). Catalysed by [acyl-carrier-protein] S-malonyltransferase: FTT_1374.
(3) From the substrate of step 1: Acetyl-CoA => Acetyl-[acyl-carrier protein]. Reaction R01624. No gene is listed for this step.
(4) Acetyl-[acyl-carrier protein] + Malonyl-[acyl-carrier protein] => Acetoacetyl-[acp]. Reaction R04355 (fabF), as in step 1 of reaction sequence 1.
* Alternative to steps 3-4: Acetyl-CoA + Malonyl-[acyl-carrier protein] => Acetoacetyl-[acp]. Acetyl-CoA + Malonyl-[acyl-carrier protein] <=> Acetoacetyl-[acp] + CoA + CO2 (R10707, EC 2.3.1.180). Catalysed by 3-oxoacyl-[acyl-carrier-protein] synthase III: fabH (FTT_1373).

[Further reactions]
* Hexadecanoic acid => Palmitoyl-CoA. ATP + Hexadecanoic acid + CoA <=> AMP + Palmitoyl-CoA + Diphosphate (R01280, EC 6.2.1.3). Catalysed by long-chain-fatty-acid---CoA ligase: fadD1 (FTT_1254), fadD2 (FTT_1528).
* Acyl-[acyl-carrier protein] + Malonyl-[acyl-carrier protein] => 3-Oxoacyl-[acyl-carrier protein]. Acyl-[acyl-carrier protein] + Malonyl-[acyl-carrier protein] <=> 3-Oxoacyl-[acyl-carrier protein] + CO2 + Acyl-carrier protein (R02768, EC 2.3.1.179). Catalysed by 3-oxoacyl-[acyl-carrier-protein] synthase II: fabF.
* 3-Oxoacyl-[acyl-carrier protein] <=> (3R)-3-Hydroxyacyl-[acyl-carrier protein]. (3R)-3-Hydroxyacyl-[acyl-carrier protein] + NADP+ <=> 3-Oxoacyl-[acyl-carrier protein] + NADPH + H+ (R02767, EC 1.1.1.100). Catalysed by 3-oxoacyl-[acyl-carrier protein] reductase: fabG.
* (3R)-3-Hydroxyacyl-[acyl-carrier protein] <=> trans-2,3-Dehydroacyl-[acyl-carrier protein]. (3R)-3-Hydroxyacyl-[acyl-carrier protein] <=> trans-2,3-Dehydroacyl-[acyl-carrier protein] + H2O (R10208, EC 4.2.1.59). Catalysed by 3-hydroxyacyl-[acyl-carrier-protein] dehydratase: fabZ.
* trans-2,3-Dehydroacyl-[acyl-carrier protein] <=> Acyl-[acyl-carrier protein]. Acyl-[acyl-carrier protein] + NAD+ <=> trans-2,3-Dehydroacyl-[acyl-carrier protein] + NADH + H+ (R01403, EC 1.3.1.9). Catalysed by enoyl-[acyl-carrier protein] reductase I: fabI.
* trans-2,3-Dehydroacyl-[acyl-carrier protein] <=> Acyl-[acyl-carrier protein]. Acyl-[acyl-carrier protein] + NADP+ <=> trans-2,3-Dehydroacyl-[acyl-carrier protein] + NADPH + H+ (R01404, EC 1.3.1.10). Catalysed by enoyl-[acyl-carrier protein] reductase I: fabI.
* Hexadecanoyl-[acp] + Malonyl-[acyl-carrier protein] => 3-Oxostearoyl-[acp]. Hexadecanoyl-[acp] + Malonyl-[acyl-carrier protein] <=> 3-Oxostearoyl-[acp] + Acyl-carrier protein + CO2 (R07762, EC 2.3.1.179). Catalysed by 3-oxoacyl-[acyl-carrier-protein] synthase II: fabF.
* 3-Oxostearoyl-[acp] <=> (3R)-3-Hydroxyoctadecanoyl-[acyl-carrier protein]. 3-Oxostearoyl-[acp] + NADPH + H+ <=> (3R)-3-Hydroxyoctadecanoyl-[acyl-carrier protein] + NADP+ (R07763, EC 1.1.1.100). Catalysed by 3-oxoacyl-[acyl-carrier protein] reductase: fabG.
* (3R)-3-Hydroxyoctadecanoyl-[acyl-carrier protein] <=> (2E)-Octadecenoyl-[acp]. (3R)-3-Hydroxyoctadecanoyl-[acyl-carrier protein] <=> (2E)-Octadecenoyl-[acp] + H2O (R07764, EC 2.3.1.-, 4.2.1.-). Catalysed by 3-hydroxyacyl-[acyl-carrier-protein] dehydratase: fabZ.
* (2E)-Octadecenoyl-[acp] <=> Octadecanoyl-[acyl-carrier protein]. (2E)-Octadecenoyl-[acp] + NADH + H+ <=> Octadecanoyl-[acyl-carrier protein] + NAD+ (R07765, EC 1.3.1.9). Catalysed by enoyl-[acyl-carrier protein] reductase I: fabI.
* Long-chain fatty acid => Long-chain acyl-CoA. ATP + Long-chain fatty acid + CoA <=> AMP + Diphosphate + Long-chain acyl-CoA (R00390, EC 6.2.1.3). Catalysed by long-chain-fatty-acid---CoA ligase: fadD1, fadD2.

[Other genes on the map]
* acpP (FTT_1376): acyl carrier protein [K02078]

The pathway described above: Fatty acid biosynthesis - Francisella tularensis subsp. tularensis SCHU S4
KEGG pathway ftu00061
Class: Metabolism > Lipid metabolism

[Modules complete in this genome]
* beta-Oxidation, acyl-CoA synthesis (M00086)
* Fatty acid biosynthesis, initiation (M00082)
* Fatty acid biosynthesis, elongation (M00083)
